2420309.3 (emmamglass/PATHGENN): Fructose and mannose metabolism
Organism: Streptococcus sp. FDAARGOS_521
11 reactions and 19 genes.
The model file names no subsystems; reactions are grouped by the subsystem or pathway that their identifiers have in BiGG, VMH, KEGG or MetaCyc, so a group may be only a fragment of its pathway.
Gene identifiers with a prefix, such as sag:SAG1949, appear to be sequence matches in KEGG and can belong to other species.

reaction | equation | compartment | EC | gene rule | PMID
Protein-N(pai)-phosphohistidine:sugar N(pai)-phosphotransferase | beta-D-Mannose + Protein N-pros-phosphohistidine ⇌ D-mannose-6-phosphate + Protein histidine | cytosol | 2.7.1.69 | sag:SAG1949 or sag:SAG0359 or lalw:BTM29_03550 or sag:SAG0360 or sag:SAG1951 or sag:SAG1948 or ctyk:CTK_C03120 or sag:SAG0361 | -
D-Mannose 6-phosphate 1,6-phosphomutase | D-Mannose1-phosphate ⇌ D-mannose-6-phosphate | cytosol | 5.4.2.8 | sag:SAG0493 | -
D-mannose-6-phosphate aldose-ketose-isomerase | D-mannose-6-phosphate ⇌ 6-O-phosphonato-beta-D-fructofuranose | cytosol | 5.3.1.8 | sag:SAG1688 or fba:FIC_02146 | -
ATP:D-fructose 6-phosphotransferase | ATP + D-Fructose ⇌ ADP + H+ + 6-O-phosphonato-beta-D-fructofuranose | cytosol | 2.7.1.1, 2.7.1.4 | sag:SAG1689 | -
Protein-N(pai)-phosphohistidine:sugar N(pai)-phosphotransferase | D-Fructose + Protein N-pros-phosphohistidine ⇌ D-fructose-1-phosphate + Protein histidine | cytosol | 2.7.1.69 | sag:SAG1346 | -
Fructose-1-Phosphate Kinase | ATP + D-fructose-1-phosphate ⇌ ADP + H+ + D-fructose-1,6-bisphosphate | cytosol | 2.7.1.56 | sag:SAG1347 | -
D-Fructose 1-phosphate D-glyceraldehyde-3-phosphate-lyase | D-fructose-1-phosphate ⇌ Glycerone-phosphate + D-Glyceraldehyde | cytosol | 4.1.2.13 | sag:SAG0127 | -
ATP:D-glyceraldehyde 3-phosphotransferase | D-Glyceraldehyde + ATP ⇌ ADP + H+ + Glyceraldehyde3-phosphate | cytosol | 2.7.1.28 | llm:llmg_0255 | -
Protein-N(pai)-phosphohistidine:sugar N(pai)-phosphotransferase | D-Mannitol + Protein N-pros-phosphohistidine ⇌ 1-O-phosphonato-D-mannitol + Protein histidine | cytosol | 2.7.1.69 | dat:HRM2_08670 | -
D-Allose-6-Phosphate Aldose-Ketose-Isomerase | D-Allose 6-phosphate ⇌ Allulose 6-phosphate | cytosol | 5.3.1.- | sde:Sde_0612 | -
Mannose-1-Phosphate Guanylyltransferase | GTP + D-Mannose1-phosphate → PPi + GDP-mannose | cytosol | 2.7.7.13 | ful:C4N20_04100 | -

Genes: sag:SAG1949, sag:SAG0359, lalw:BTM29_03550, sag:SAG0360, sag:SAG1951, sag:SAG1948, ctyk:CTK_C03120, sag:SAG0361, llm:llmg_0255, sag:SAG0493, sde:Sde_0612, sag:SAG1346, sag:SAG1689, sag:SAG1347, sag:SAG1688, fba:FIC_02146, dat:HRM2_08670, ful:C4N20_04100, sag:SAG0127